Metabolic pathways - Helicobacter pylori oki102 (part 4 of 4)
KEGG pathway hpyb01100
Organism: Helicobacter pylori oki102 (Prokaryotes > Bacteria > Campylobacterota > Helicobacter)
Genes are placed on KEGG's reference pathway by orthology. The organism may not use every step.

Further reactions:
  Xanthine <=> Xanthosine 5'-phosphate. Xanthosine 5'-phosphate + Diphosphate <=> Xanthine + 5-Phospho-alpha-D-ribose 1-diphosphate (R02142, EC 2.4.2.22). Catalysed by xanthine phosphoribosyltransferase: HPOKI102_03380.
  Xanthosine 5'-phosphate <=> Xanthosine. Xanthosine 5'-phosphate + H2O <=> Xanthosine + Orthophosphate (R02719, EC 3.1.3.5). Catalysed by 5'/3'-nucleotidase: HPOKI102_04860.
  Xanthosine <=> Xanthine. Xanthosine + Orthophosphate <=> Xanthine + alpha-D-Ribose 1-phosphate (R02297, EC 2.4.2.1). Catalysed by purine-nucleoside phosphorylase: deoD.
  Deoxyguanosine <=> dGMP. dGMP + H2O <=> Deoxyguanosine + Orthophosphate (R01968, EC 3.1.3.5). Catalysed by 5'/3'-nucleotidase: HPOKI102_04860.
  Deoxyguanosine <=> Guanine. Deoxyguanosine + Orthophosphate <=> Guanine + 2-Deoxy-D-ribose 1-phosphate (R01969, EC 2.4.2.1). Catalysed by purine-nucleoside phosphorylase: deoD.
  Tetrahydrofolate <=> 10-Formyltetrahydrofolate. 10-Formyltetrahydrofolate + H2O <=> Formate + Tetrahydrofolate (R00944, EC 3.5.1.10). Catalysed by formyltetrahydrofolate deformylase: HPOKI102_07230.
  Tetrahydrofolate <=> 10-Formyltetrahydrofolate. L-Methionyl-tRNA + 10-Formyltetrahydrofolate <=> Tetrahydrofolate + N-Formylmethionyl-tRNA (R03940, EC 2.1.2.9). Catalysed by methionyl-tRNA formyltransferase: HPOKI102_06010.
  Adenylyl sulfate <=> P1,P4-Bis(5'-adenosyl)tetraphosphate. Adenylyl sulfate + ATP <=> Sulfate + P1,P4-Bis(5'-adenosyl)tetraphosphate (R01618, EC 2.7.7.53). Catalysed by ATP adenylyltransferase: HPOKI102_03350.
  Adenosine <=> Adenine. Adenosine + Orthophosphate <=> Adenine + alpha-D-Ribose 1-phosphate (R01561, EC 2.4.2.1). Catalysed by purine-nucleoside phosphorylase: deoD.
  AMP <=> Adenine. AMP + Diphosphate <=> Adenine + 5-Phospho-alpha-D-ribose 1-diphosphate (R00190, EC 2.4.2.7). Catalysed by adenine phosphoribosyltransferase: HPOKI102_04155.
  P1,P4-Bis(5'-adenosyl)tetraphosphate <=> ADP. ADP + ATP <=> Orthophosphate + P1,P4-Bis(5'-adenosyl)tetraphosphate (R00126, EC 2.7.7.53). Catalysed by ATP adenylyltransferase: HPOKI102_03350.
  3',5'-Cyclic AMP <=> AMP. 3',5'-Cyclic AMP + H2O <=> AMP (R00191, EC 3.1.4.17). Catalysed by 3',5'-cyclic-nucleotide phosphodiesterase: HPOKI102_02330.
  dADP <=> dAMP. ATP + dAMP <=> ADP + dADP (R01547, EC 2.7.4.3). Catalysed by adenylate kinase: HPOKI102_03930.
  dAMP <=> Deoxyadenosine. dAMP + H2O <=> Deoxyadenosine + Orthophosphate (R02088, EC 3.1.3.5). Catalysed by 5'/3'-nucleotidase: HPOKI102_04860.
  Deoxyadenosine <=> Adenine. Deoxyadenosine + Orthophosphate <=> Adenine + 2-Deoxy-D-ribose 1-phosphate (R02557, EC 2.4.2.1). Catalysed by purine-nucleoside phosphorylase: deoD.
  1-(5'-Phosphoribosyl)-5-amino-4-imidazolecarboxamide <=> 5-Amino-4-imidazolecarboxyamide. 1-(5'-Phosphoribosyl)-5-amino-4-imidazolecarboxamide + Diphosphate <=> 5-Amino-4-imidazolecarboxyamide + 5-Phospho-alpha-D-ribose 1-diphosphate (R04378, EC 2.4.2.7). Catalysed by adenine phosphoribosyltransferase: HPOKI102_04155.
  Hypoxanthine <=> Deoxyinosine. Deoxyinosine + Orthophosphate <=> Hypoxanthine + 2-Deoxy-D-ribose 1-phosphate (R02748, EC 2.4.2.1). Catalysed by purine-nucleoside phosphorylase: deoD.
  IMP <=> GMP. IMP + Ammonia + NADP+ <=> GMP + NADPH + H+ (R01134, EC 1.7.1.7). Catalysed by GMP reductase: HPOKI102_02765.
  Dimethylallyl diphosphate <=> tRNA containing 6-isopentenyladenosine. Dimethylallyl diphosphate + tRNA adenine <=> Diphosphate + tRNA containing 6-isopentenyladenosine (R01122, EC 2.5.1.75). Catalysed by tRNA dimethylallyltransferase: HPOKI102_00285.
  2-Oxobutanoate <=> Propanoyl-CoA. 2 Oxidized ferredoxin + 2-Oxobutanoate + CoA <=> 2 Reduced ferredoxin + Propanoyl-CoA + CO2 + 2 H+ (R01199, EC 1.2.7.1). Catalysed by pyruvate ferredoxin oxidoreductase alpha subunit: porA; pyruvate ferredoxin oxidoreductase beta subunit: HPOKI102_05845; pyruvate ferredoxin oxidoreductase delta subunit: porD; pyruvate ferredoxin oxidoreductase gamma subunit: porC.
  D-Fructose 1-phosphate <=> Glycerone phosphate. D-Fructose 1-phosphate <=> Glycerone phosphate + D-Glyceraldehyde (R02568, EC 4.1.2.13). Catalysed by fructose-bisphosphate aldolase, class II: HPOKI102_01185.
  beta-D-Glucose <=> beta-D-Glucose 6-phosphate. ATP + beta-D-Glucose <=> ADP + beta-D-Glucose 6-phosphate (R01600, EC 2.7.1.2). Catalysed by glucokinase: HPOKI102_05790.
  CTP <=> CMP. CTP + H2O <=> CMP + Diphosphate (R00515, EC 3.6.1.-). Catalysed by nucleoside triphosphate pyrophosphatase: HPOKI102_06575.
  CMP <=> Cytidine. CMP + H2O <=> Cytidine + Orthophosphate (R00511, EC 3.1.3.5). Catalysed by 5'/3'-nucleotidase: HPOKI102_04860.
  dCTP <=> dUTP. dCTP + H2O <=> dUTP + Ammonia (R02325, EC 3.5.4.13). Catalysed by dCTP deaminase: HPOKI102_05675.
  dUDP <=> dUMP. ATP + dUMP <=> ADP + dUDP (R02098, EC 2.7.4.9). Catalysed by dTMP kinase: HPOKI102_07450.
  L-Serine <=> Dehydroalanine. L-Serine <=> Dehydroalanine + H2O (R00590, EC 4.3.1.17). Catalysed by L-serine dehydratase: HPOKI102_00945.
  L-Serine <=> 5,10-Methylenetetrahydromethanopterin. L-Serine + 5,6,7,8-Tetrahydromethanopterin <=> 5,10-Methylenetetrahydromethanopterin + Glycine + H2O (R09099, EC 2.1.2.1). Catalysed by glycine hydroxymethyltransferase: HPOKI102_01225.
  Uroporphyrinogen I <=> Coproporphyrinogen I. Uroporphyrinogen I <=> Coproporphyrinogen I + 4 CO2 (R04972, EC 4.1.1.37). Catalysed by uroporphyrinogen decarboxylase: HPOKI102_03990.
  Hydroxyproline <=> L-1-Pyrroline-3-hydroxy-5-carboxylate. Hydroxyproline + NAD+ <=> L-1-Pyrroline-3-hydroxy-5-carboxylate + NADH + H+ (R03291, EC 1.5.1.2). Catalysed by pyrroline-5-carboxylate reductase: HPOKI102_06105.
  Hydroxyproline <=> L-1-Pyrroline-3-hydroxy-5-carboxylate. Hydroxyproline + NADP+ <=> L-1-Pyrroline-3-hydroxy-5-carboxylate + NADPH + H+ (R03293, EC 1.5.1.2). Catalysed by pyrroline-5-carboxylate reductase: HPOKI102_06105.
  alpha-D-Ribose 1-phosphate <=> D-Ribose 5-phosphate (R01057, EC 5.4.2.2, 5.4.2.7). Catalysed by phosphopentomutase: HPOKI102_06225; phosphomannomutase / phosphoglucomutase: HPOKI102_06760.
  UMP <=> UTP. UTP + H2O <=> UMP + Diphosphate (R00662, EC 3.6.1.-). Catalysed by nucleoside triphosphate pyrophosphatase: HPOKI102_06575.
  UMP <=> Uridine. UMP + H2O <=> Uridine + Orthophosphate (R00963, EC 3.1.3.5). Catalysed by 5'/3'-nucleotidase: HPOKI102_04860.
  Thiamin diphosphate <=> Thiamin triphosphate. Thiamin diphosphate + ADP <=> Thiamin triphosphate + AMP (R11319, EC 2.7.4.3). Catalysed by adenylate kinase: HPOKI102_03930.
  2-Polyprenyl-6-methoxy-1,4-benzoquinone <=> 2-Polyprenyl-3-methyl-6-methoxy-1,4-benzoquinone. 2-Polyprenyl-6-methoxy-1,4-benzoquinone + S-Adenosyl-L-methionine <=> 2-Polyprenyl-3-methyl-6-methoxy-1,4-benzoquinone + S-Adenosyl-L-homocysteine (R08774). Catalysed by demethylmenaquinone methyltransferase / 2-methoxy-6-polyprenyl-1,4-benzoquinol methylase: HPOKI102_07495.
  meso-2,6-Diaminoheptanedioate <=> UDP-N-acetylmuramoyl-L-alanyl-gamma-D-glutamyl-meso-2,6-diaminopimelate. ATP + UDP-N-acetylmuramoyl-L-alanyl-D-glutamate + meso-2,6-Diaminoheptanedioate <=> ADP + Orthophosphate + UDP-N-acetylmuramoyl-L-alanyl-gamma-D-glutamyl-meso-2,6-diaminopimelate (R02788, EC 6.3.2.13). Catalysed by UDP-N-acetylmuramoyl-L-alanyl-D-glutamate--2,6-diaminopimelate ligase: HPOKI102_07550.
  UDP-N-acetylmuramoyl-L-alanyl-gamma-D-glutamyl-meso-2,6-diaminopimelate <=> UDP-N-acetylmuramoyl-L-alanyl-D-glutamyl-6-carboxy-L-lysyl-D-alanyl-D-alanine. ATP + UDP-N-acetylmuramoyl-L-alanyl-gamma-D-glutamyl-meso-2,6-diaminopimelate + D-Alanyl-D-alanine <=> ADP + Orthophosphate + UDP-N-acetylmuramoyl-L-alanyl-D-glutamyl-6-carboxy-L-lysyl-D-alanyl-D-alanine (R04617, EC 6.3.2.10). Catalysed by UDP-N-acetylmuramoyl-tripeptide--D-alanyl-D-alanine ligase: HPOKI102_03355.
  UDP-N-acetylmuramoyl-L-alanyl-D-glutamyl-6-carboxy-L-lysyl-D-alanyl-D-alanine <=> Undecaprenyl-diphospho-N-acetylmuramoyl-L-alanyl-D-glutamyl-meso-2,6-diaminopimeloyl-D-alanyl-D-alanine. UDP-N-acetylmuramoyl-L-alanyl-D-glutamyl-6-carboxy-L-lysyl-D-alanyl-D-alanine + di-trans,poly-cis-Undecaprenyl phosphate <=> UMP + Undecaprenyl-diphospho-N-acetylmuramoyl-L-alanyl-D-glutamyl-meso-2,6-diaminopimeloyl-D-alanyl-D-alanine (R05630, EC 2.7.8.13). Catalysed by phospho-N-acetylmuramoyl-pentapeptide-transferase: HPOKI102_04550.
  Undecaprenyl-diphospho-N-acetylmuramoyl-L-alanyl-D-glutamyl-meso-2,6-diaminopimeloyl-D-alanyl-D-alanine <=> Undecaprenyl-diphospho-N-acetylmuramoyl-(N-acetylglucosamine)-L-alanyl-D-glutamyl-meso-2,6-diaminopimeloyl-D-alanyl-D-alanine. Undecaprenyl-diphospho-N-acetylmuramoyl-L-alanyl-D-glutamyl-meso-2,6-diaminopimeloyl-D-alanyl-D-alanine + UDP-N-acetyl-alpha-D-glucosamine <=> Undecaprenyl-diphospho-N-acetylmuramoyl-(N-acetylglucosamine)-L-alanyl-D-glutamyl-meso-2,6-diaminopimeloyl-D-alanyl-D-alanine + UDP (R05032, EC 2.4.1.227). Catalysed by UDP-N-acetylglucosamine--N-acetylmuramyl-(pentapeptide) pyrophosphoryl-undecaprenol N-acetylglucosamine transferase: HPOKI102_06090.
  (Indol-3-yl)acetamide <=> Indole-3-acetate. (Indol-3-yl)acetamide + H2O <=> Indole-3-acetate + Ammonia (R03096, EC 3.5.1.4). Catalysed by amidase: amiE.
  3-Hydroxyanthranilate <=> Cinnavalininate. 2 3-Hydroxyanthranilate + 4 Oxygen <=> Cinnavalininate + 2 Superoxide + 2 Hydrogen peroxide + 2 H+ (R02670, EC 1.11.1.6). Catalysed by catalase: HPOKI102_02620, HPOKI102_02660.
  Nicotinate D-ribonucleotide <=> Nicotinate D-ribonucleoside. Nicotinate D-ribonucleotide + H2O <=> Nicotinate D-ribonucleoside + Orthophosphate (R03346, EC 3.1.3.5). Catalysed by 5'/3'-nucleotidase: HPOKI102_04860.
  Nicotinate D-ribonucleoside <=> Nicotinate. Nicotinate D-ribonucleoside + Orthophosphate <=> Nicotinate + alpha-D-Ribose 1-phosphate + H+ (R02295, EC 2.4.2.1). Catalysed by purine-nucleoside phosphorylase: deoD.
  NAD+ <=> NADP+. ATP + NAD+ <=> ADP + NADP+ (R00104, EC 2.7.1.23). Catalysed by NAD+ kinase: HPOKI102_07820.
  NAD+ <=> Nicotinamide. NAD+ + Histone N6-acetyl-L-lysine + H2O <=> Nicotinamide + Histone-L-lysine + O-Acetyl-ADP-ribose + H+ (R10633, EC 2.3.1.286). Catalysed by NAD-dependent protein deacetylase/lipoamidase: HPOKI102_06680.
  NAD+ <=> Nicotinamide. NAD+ + Protein N6-acetyl-L-lysine + H2O <=> Nicotinamide + Protein lysine + O-Acetyl-ADP-ribose + H+ (R10634, EC 2.3.1.286). Catalysed by NAD-dependent protein deacetylase/lipoamidase: HPOKI102_06680.
  dGDP <=> dGMP. ATP + dGMP <=> ADP + dGDP (R02090, EC 2.7.4.8). Catalysed by guanylate kinase: HPOKI102_01910.
  L-Alanine <=> Pyruvate. L-Alanine + NAD+ + H2O <=> Pyruvate + Ammonia + NADH + H+ (R00396, EC 1.4.1.1). Catalysed by alanine dehydrogenase: HPOKI102_07800.
  L-Alanine <=> D-Alanine (R00401, EC 5.1.1.1). Catalysed by alanine racemase: HPOKI102_04910.
  4-Guanidinobutanamide <=> 4-Guanidinobutanoate. 4-Guanidinobutanamide + H2O <=> 4-Guanidinobutanoate + Ammonia (R03180, EC 3.5.1.4). Catalysed by amidase: amiE.
  Indole <=> L-Tryptophan. L-Serine + Indole <=> L-Tryptophan + H2O (R00674, EC 4.2.1.20). Catalysed by tryptophan synthase alpha chain: HPOKI102_06770; tryptophan synthase beta chain: HPOKI102_06775.
  O-Phospho-L-serine <=> L-Cysteine. O-Phospho-L-serine + Hydrogen sulfide <=> L-Cysteine + Orthophosphate (R07274, EC 2.5.1.47). Catalysed by cysteine synthase: HPOKI102_00835.
  Thiamine <=> 5-(2-Hydroxyethyl)-4-methylthiazole + 4-Amino-5-hydroxymethyl-2-methylpyrimidine. Thiamine + H2O <=> 4-Amino-5-hydroxymethyl-2-methylpyrimidine + 5-(2-Hydroxyethyl)-4-methylthiazole + H+ (R02133, EC 3.5.99.2). Catalysed by thiaminase (transcriptional activator TenA): HPOKI102_06815.
  4-Amino-5-aminomethyl-2-methylpyrimidine <=> 4-Amino-5-hydroxymethyl-2-methylpyrimidine. 4-Amino-5-aminomethyl-2-methylpyrimidine + H2O <=> 4-Amino-5-hydroxymethyl-2-methylpyrimidine + Ammonia (R09993, EC 3.5.99.2). Catalysed by thiaminase (transcriptional activator TenA): HPOKI102_06815.
  dTTP <=> dTMP. dTTP + H2O <=> dTMP + Diphosphate (R11323, EC 3.6.1.-). Catalysed by nucleoside triphosphate pyrophosphatase: HPOKI102_06575.
  Thymidine <=> dTMP. dTMP + H2O <=> Thymidine + Orthophosphate (R01569, EC 3.1.3.5). Catalysed by 5'/3'-nucleotidase: HPOKI102_04860.
  7,8-Diaminononanoate <=> 8-Amino-7-(carboxyamino)nonanoate. 7,8-Diaminononanoate + CO2 <=> 8-Amino-7-(carboxyamino)nonanoate (R12933, EC 6.3.3.3). Catalysed by dethiobiotin synthetase: HPOKI102_00170.
  Biotin <=> Biotinyl-5'-AMP. ATP + Biotin <=> Diphosphate + Biotinyl-5'-AMP (R01074, EC 6.3.4.15). Catalysed by BirA family transcriptional regulator, biotin operon repressor / biotin---[acetyl-CoA-carboxylase] ligase: HPOKI102_06005.
  Biotinyl-5'-AMP <=> Holo-[carboxylase]. Biotinyl-5'-AMP + Apo-[carboxylase] <=> AMP + Holo-[carboxylase] (R05145, EC 6.3.4.15). Catalysed by BirA family transcriptional regulator, biotin operon repressor / biotin---[acetyl-CoA-carboxylase] ligase: HPOKI102_06005.
  Urea <=> HCO3-. Urea + 2 H2O <=> HCO3- + 2 Ammonia (R13420, EC 3.5.1.5). Catalysed by urease subunit alpha: HPOKI102_00625; urease subunit gamma/beta: HPOKI102_00630.
  HCO3- <=> CO2. HCO3- + H+ <=> CO2 + H2O (R10092, EC 4.2.1.1). Catalysed by carbonic anhydrase: HPOKI102_00020; carbonic anhydrase: HPOKI102_06265.
  Reduced FMN <=> Prenylated FMNH2. Dimethylallyl phosphate + Reduced FMN <=> Prenylated FMNH2 + Orthophosphate (R11225, EC 2.5.1.129). Catalysed by flavin prenyltransferase: HPOKI102_07460.
  Molybdoenzyme molybdenum cofactor <=> Guanylyl molybdenum cofactor. Molybdoenzyme molybdenum cofactor + GTP <=> Guanylyl molybdenum cofactor + Diphosphate (R11581, EC 2.7.7.77). Catalysed by molybdenum cofactor guanylyltransferase: HPOKI102_03195.
  Propanoate <=> Propanoyl-CoA. ATP + Propanoate + CoA <=> AMP + Diphosphate + Propanoyl-CoA (R00925, EC 6.2.1.1). Catalysed by acetyl-CoA synthetase: HPOKI102_02315.
  Agmatine <=> N-Carbamoylputrescine. Agmatine + H2O <=> N-Carbamoylputrescine + Ammonia (R01416, EC 3.5.3.12). Catalysed by agmatine deiminase: HPOKI102_00265.
  N-Carbamoylputrescine <=> Putrescine. N-Carbamoylputrescine + H2O <=> Putrescine + CO2 + Ammonia (R01152, EC 3.5.1.53). Catalysed by N-carbamoylputrescine amidase: HPOKI102_03260.
  Agmatine <=> N1-[(S)-3-amino-3-carboxypropyl]agmatine. N1-[(S)-3-amino-3-carboxypropyl]agmatine + NADP+ + H2O <=> Agmatine + L-Aspartate 4-semialdehyde + NADPH + H+ (R13291, EC 1.5.1.55). Catalysed by carboxyaminopropylagmatine dehydrogenase: HPOKI102_07615.
  N1-[(S)-3-amino-3-carboxypropyl]agmatine <=> N1-(3-Aminopropyl)agmatine. N1-[(S)-3-amino-3-carboxypropyl]agmatine <=> N1-(3-Aminopropyl)agmatine + CO2 (R13284, EC 4.1.1.127). Catalysed by carboxyaminopropylagmatine decarboxylase: HPOKI102_00125.
  L-Glutamate 5-semialdehyde <=> L-Glutamate. L-Glutamate 5-semialdehyde + NAD+ + H2O <=> L-Glutamate + NADH + H+ (R00245, EC 1.2.1.88). Catalysed by RHH-type transcriptional regulator, proline utilization regulon repressor / proline dehydrogenase / delta 1-pyrroline-5-carboxylate dehydrogenase: HPOKI102_00540.
  sn-Glycerol 3-phosphate <=> Glycerone phosphate. sn-Glycerol 3-phosphate + NAD+ <=> Glycerone phosphate + NADH + H+ (R00842, EC 1.1.1.94). Catalysed by glycerol-3-phosphate dehydrogenase (NAD(P)+): HPOKI102_05030.
  sn-Glycerol 3-phosphate <=> Glycerone phosphate. sn-Glycerol 3-phosphate + NADP+ <=> Glycerone phosphate + NADPH + H+ (R00844, EC 1.1.1.94). Catalysed by glycerol-3-phosphate dehydrogenase (NAD(P)+): HPOKI102_05030.
  sn-Glycerol 3-phosphate <=> 1-Acyl-sn-glycerol 3-phosphate. Acyl phosphate + sn-Glycerol 3-phosphate <=> 1-Acyl-sn-glycerol 3-phosphate + Orthophosphate (R12241, EC 2.3.1.275). Catalysed by acyl phosphate:glycerol-3-phosphate acyltransferase: HPOKI102_07625.
  1-Organyl-2-lyso-sn-glycero-3-phosphocholine <=> 1-Radyl-2-acyl-sn-glycero-3-phosphocholine. 1-Radyl-2-acyl-sn-glycero-3-phosphocholine + H2O <=> 1-Organyl-2-lyso-sn-glycero-3-phosphocholine + Carboxylate (R07387, EC 3.1.1.4). Catalysed by phospholipase A1/A2: HPOKI102_04520.
  1,2-Diacyl-sn-glycerol <=> Phosphatidate. ATP + 1,2-Diacyl-sn-glycerol <=> ADP + Phosphatidate (R02240, EC 2.7.1.107). Catalysed by diacylglycerol kinase (ATP): HPOKI102_03530.
  CDP-diacylglycerol <=> Phosphatidylglycerophosphate. CDP-diacylglycerol + sn-Glycerol 3-phosphate <=> CMP + Phosphatidylglycerophosphate (R01801, EC 2.7.8.5). Catalysed by CDP-diacylglycerol---glycerol-3-phosphate 3-phosphatidyltransferase: HPOKI102_02460.
  Phosphatidylglycerophosphate <=> Phosphatidylglycerol. Phosphatidylglycerophosphate + H2O <=> Phosphatidylglycerol + Orthophosphate (R02029, EC 3.1.3.27). Catalysed by phosphatidylglycerophosphatase A: HPOKI102_03370.
  D-Glucose 6-phosphate <=> D-Glucose. ATP + D-Glucose <=> ADP + D-Glucose 6-phosphate (R00299, EC 2.7.1.2). Catalysed by glucokinase: HPOKI102_05790.
  D-Glucose 6-phosphate <=> D-Fructose 6-phosphate (R00771, EC 5.3.1.9). Catalysed by glucose-6-phosphate isomerase: HPOKI102_06155.
  Glutathione <=> Cys-Gly. Glutathione + H2O <=> Cys-Gly + L-Glutamate (R00494, EC 3.4.19.13). Catalysed by gamma-glutamyltranspeptidase / glutathione hydrolase: HPOKI102_05895.
  Cys-Gly <=> Glycine + L-Cysteine. Cys-Gly + H2O <=> L-Cysteine + Glycine (R00899, EC 3.4.11.1). Catalysed by leucyl aminopeptidase: HPOKI102_04165.
  Glutathione <=> (5-L-Glutamyl)-L-amino acid. Glutathione + L-Amino acid <=> Cys-Gly + (5-L-Glutamyl)-L-amino acid (R01262, EC 2.3.2.2). Catalysed by gamma-glutamyltranspeptidase / glutathione hydrolase: HPOKI102_05895.
  R-S-Glutathione <=> R-S-Cysteinylglycine. R-S-Glutathione + H2O <=> R-S-Cysteinylglycine + L-Glutamate (R03916, EC 2.3.2.2). Catalysed by gamma-glutamyltranspeptidase / glutathione hydrolase: HPOKI102_05895.
  R-S-Cysteinylglycine <=> S-Substituted L-cysteine. R-S-Cysteinylglycine + H2O <=> S-Substituted L-cysteine + Glycine (R04951, EC 3.4.11.1). Catalysed by leucyl aminopeptidase: HPOKI102_04165.
  L-Fuculose 1-phosphate <=> Glycerone phosphate. L-Fuculose 1-phosphate <=> Glycerone phosphate + (S)-Lactaldehyde (R02262, EC 4.1.2.17). Catalysed by L-fuculose-phosphate aldolase: HPOKI102_00860.
  Nitroalkane <=> Nitrite. Ethylnitronate + Oxygen + Reduced FMN <=> Acetaldehyde + Nitrite + FMN + H2O (R00025, EC 1.13.12.16). Catalysed by nitronate monooxygenase: HPOKI102_03175.
  4-Hydroxy-2-oxoglutarate <=> Glyoxylate. 4-Hydroxy-2-oxoglutarate <=> Pyruvate + Glyoxylate (R00470, EC 4.1.3.42). Catalysed by 2-dehydro-3-deoxyphosphogluconate aldolase / (4S)-4-hydroxy-2-oxoglutarate aldolase: HPOKI102_05770.
  L-Asparagine <=> L-Aspartate. L-Asparagine + H2O <=> L-Aspartate + Ammonia (R00485, EC 3.5.1.1). Catalysed by L-asparaginase: ansB (HPOKI102_03435).
  ITP <=> IDP. ATP + IDP <=> ADP + ITP (R00722, EC 2.7.4.6). Catalysed by nucleoside-diphosphate kinase: ndk.
  Ethanol <=> Acetaldehyde. Ethanol + NADP+ <=> Acetaldehyde + NADPH + H+ (R00746, EC 1.1.1.2). Catalysed by alcohol dehydrogenase (NADP+): HPOKI102_05795.
  Acyl-[acyl-carrier protein] <=> trans-2,3-Dehydroacyl-[acyl-carrier protein]. Acyl-[acyl-carrier protein] + NADP+ <=> trans-2,3-Dehydroacyl-[acyl-carrier protein] + NADPH + H+ (R01404, EC 1.3.1.10). Catalysed by enoyl-[acyl-carrier protein] reductase I: HPOKI102_01270.
  Deoxycytidine <=> dCMP. dCMP + H2O <=> Deoxycytidine + Orthophosphate (R01664, EC 3.1.3.5). Catalysed by 5'/3'-nucleotidase: HPOKI102_04860.
  (R)-S-Lactoylglutathione <=> (R)-Lactate. (R)-S-Lactoylglutathione + H2O <=> Glutathione + (R)-Lactate (R01736, EC 3.1.2.6). Catalysed by hydroxyacylglutathione hydrolase: HPOKI102_02980.
  Arachidonate <=> Phosphatidylcholine. Phosphatidylcholine + H2O <=> 1-Acyl-sn-glycero-3-phosphocholine + Arachidonate (R01317, EC 3.1.1.4). Catalysed by phospholipase A1/A2: HPOKI102_04520.
  Nicotinamide-beta-riboside <=> Nicotinamide. Nicotinamide-beta-riboside + Orthophosphate <=> Nicotinamide + alpha-D-Ribose 1-phosphate (R02294, EC 2.4.2.1). Catalysed by purine-nucleoside phosphorylase: deoD.
  Nicotinamide-beta-riboside <=> Nicotinamide D-ribonucleotide. Nicotinamide D-ribonucleotide + H2O <=> Nicotinamide-beta-riboside + Orthophosphate (R02323, EC 3.1.3.5). Catalysed by 5'/3'-nucleotidase: HPOKI102_04860.
  Nicotinamide D-ribonucleotide <=> NAD+. ATP + Nicotinamide D-ribonucleotide <=> Diphosphate + NAD+ (R00137, EC 2.7.7.18). Catalysed by nicotinate-nucleotide adenylyltransferase: HPOKI102_07065.
  Deoxyuridine <=> dUMP. dUMP + H2O <=> Deoxyuridine + Orthophosphate (R02102, EC 3.1.3.5). Catalysed by 5'/3'-nucleotidase: HPOKI102_04860.
  Deoxyuridine <=> Uracil. Deoxyuridine + Orthophosphate <=> Uracil + 2-Deoxy-D-ribose 1-phosphate (R02484, EC 2.4.2.1). Catalysed by purine-nucleoside phosphorylase: deoD.
  beta-D-Fructose 6-phosphate <=> alpha-D-Glucose 6-phosphate. alpha-D-Glucose 6-phosphate <=> beta-D-Fructose 6-phosphate (R02740, EC 5.3.1.9). Catalysed by glucose-6-phosphate isomerase: HPOKI102_06155.
  2-Deoxy-D-ribose 1-phosphate <=> 2-Deoxy-D-ribose 5-phosphate (R02749, EC 5.4.2.7). Catalysed by phosphopentomutase: HPOKI102_06225.
  3-Oxoacyl-[acyl-carrier protein] <=> (3R)-3-Hydroxyacyl-[acyl-carrier protein]. (3R)-3-Hydroxyacyl-[acyl-carrier protein] + NADP+ <=> 3-Oxoacyl-[acyl-carrier protein] + NADPH + H+ (R02767, EC 1.1.1.100). Catalysed by 3-oxoacyl-[acyl-carrier protein] reductase: HPOKI102_04210.
  (3R)-3-Hydroxyacyl-[acyl-carrier protein] <=> trans-2,3-Dehydroacyl-[acyl-carrier protein]. (3R)-3-Hydroxyacyl-[acyl-carrier protein] <=> trans-2,3-Dehydroacyl-[acyl-carrier protein] + H2O (R10208, EC 4.2.1.59). Catalysed by 3-hydroxyacyl-[acyl-carrier-protein] dehydratase: HPOKI102_00400.
  UDP-N-acetylmuramoyl-L-alanine <=> UDP-N-acetylmuramoyl-L-alanyl-D-glutamate. ATP + UDP-N-acetylmuramoyl-L-alanine + D-Glutamate <=> ADP + Orthophosphate + UDP-N-acetylmuramoyl-L-alanyl-D-glutamate (R02783, EC 6.3.2.9). Catalysed by UDP-N-acetylmuramoylalanine--D-glutamate ligase: HPOKI102_04545.
  UDP-N-acetylmuramoyl-L-alanyl-gamma-D-glutamyl-L-lysine <=> UDPMurNAc(oyl-L-Ala-D-gamma-Glu-L-Lys-D-Ala-D-Ala). ATP + UDP-N-acetylmuramoyl-L-alanyl-gamma-D-glutamyl-L-lysine + D-Alanyl-D-alanine <=> ADP + Orthophosphate + UDPMurNAc(oyl-L-Ala-D-gamma-Glu-L-Lys-D-Ala-D-Ala) (R04573, EC 6.3.2.10). Catalysed by UDP-N-acetylmuramoyl-tripeptide--D-alanyl-D-alanine ligase: HPOKI102_03355.
  UDPMurNAc(oyl-L-Ala-D-gamma-Glu-L-Lys-D-Ala-D-Ala) <=> MurAc(oyl-L-Ala-D-gamma-Glu-L-Lys-D-Ala-D-Ala)-diphospho-undecaprenol. UDPMurNAc(oyl-L-Ala-D-gamma-Glu-L-Lys-D-Ala-D-Ala) + di-trans,poly-cis-Undecaprenyl phosphate <=> UMP + MurAc(oyl-L-Ala-D-gamma-Glu-L-Lys-D-Ala-D-Ala)-diphospho-undecaprenol (R05629, EC 2.7.8.13). Catalysed by phospho-N-acetylmuramoyl-pentapeptide-transferase: HPOKI102_04550.
  MurAc(oyl-L-Ala-D-gamma-Glu-L-Lys-D-Ala-D-Ala)-diphospho-undecaprenol <=> Undecaprenyl-diphospho-N-acetylmuramoyl-(N-acetylglucosamine)-L-alanyl-gamma-D-glutamyl-L-lysyl-D-alanyl-D-alanine. MurAc(oyl-L-Ala-D-gamma-Glu-L-Lys-D-Ala-D-Ala)-diphospho-undecaprenol + UDP-N-acetyl-alpha-D-glucosamine <=> Undecaprenyl-diphospho-N-acetylmuramoyl-(N-acetylglucosamine)-L-alanyl-gamma-D-glutamyl-L-lysyl-D-alanyl-D-alanine + UDP (R05662, EC 2.4.1.227). Catalysed by UDP-N-acetylglucosamine--N-acetylmuramyl-(pentapeptide) pyrophosphoryl-undecaprenol N-acetylglucosamine transferase: HPOKI102_06090.
  Pantetheine <=> Pantetheine 4'-phosphate. ATP + Pantetheine <=> ADP + Pantetheine 4'-phosphate (R02971, EC 2.7.1.33). Catalysed by type III pantothenate kinase: HPOKI102_02730.
  UDP-N-acetylmuramoyl-L-alanine <=> UDP-N-acetylmuramate. ATP + UDP-N-acetylmuramate + L-Alanine <=> ADP + Orthophosphate + UDP-N-acetylmuramoyl-L-alanine (R03193, EC 6.3.2.8). Catalysed by UDP-N-acetylmuramate--alanine ligase: HPOKI102_03900.
  2',3'-Cyclic AMP <=> 3'-AMP. 2',3'-Cyclic AMP + H2O <=> 3'-AMP (R03537, EC 3.1.4.16). Catalysed by 2',3'-cyclic-nucleotide 2'-phosphodiesterase / 3'-nucleotidase: HPOKI102_00820.
  3'-AMP <=> Adenosine. 3'-AMP + H2O <=> Adenosine + Orthophosphate (R01562, EC 3.1.3.6). Catalysed by 2',3'-cyclic-nucleotide 2'-phosphodiesterase / 3'-nucleotidase: HPOKI102_00820; 5'/3'-nucleotidase: HPOKI102_04860.
  2',3'-Cyclic UMP <=> 3'-UMP. 2',3'-Cyclic UMP + H2O <=> 3'-UMP (R03538, EC 3.1.4.16). Catalysed by 2',3'-cyclic-nucleotide 2'-phosphodiesterase / 3'-nucleotidase: HPOKI102_00820.
  3'-UMP <=> Uridine. 3'-UMP + H2O <=> Uridine + Orthophosphate (R01877, EC 3.1.3.6). Catalysed by 2',3'-cyclic-nucleotide 2'-phosphodiesterase / 3'-nucleotidase: HPOKI102_00820; 5'/3'-nucleotidase: HPOKI102_04860.
  Carbamate <=> Carbamoyl phosphate. ATP + Carbamate <=> ADP + Carbamoyl phosphate (R01395, EC 6.3.5.5). Catalysed by carbamoyl-phosphate synthase large subunit: HPOKI102_04805; carbamoyl-phosphate synthase small subunit: HPOKI102_06560.
  D-Allose 6-phosphate <=> D-Allulose 6-phosphate (R09030, EC 5.3.1.6). Catalysed by ribose 5-phosphate isomerase B: HPOKI102_04145.
  Selenophosphoric acid <=> L-Selenocysteinyl-tRNA(Sec). L-Seryl-tRNA(Sec) + Selenophosphoric acid <=> L-Selenocysteinyl-tRNA(Sec) + Orthophosphate (R08219, EC 2.9.1.1). Catalysed by L-seryl-tRNA(Ser) seleniumtransferase: HPOKI102_07650.
  Linoleate <=> Phosphatidylcholine. Phosphatidylcholine + H2O <=> 1-Acyl-sn-glycero-3-phosphocholine + Linoleate (R07064, EC 3.1.1.4). Catalysed by phospholipase A1/A2: HPOKI102_04520.
  Glutaminyl-tRNA <=> L-Glutamyl-tRNA(Gln). Glutaminyl-tRNA + L-Glutamate + Orthophosphate + ADP <=> L-Glutamyl-tRNA(Gln) + L-Glutamine + ATP + H2O (R03905, EC 6.3.5.7). Catalysed by aspartyl-tRNA(Asn)/glutamyl-tRNA(Gln) amidotransferase subunit A: gatA (HPOKI102_02880); aspartyl-tRNA(Asn)/glutamyl-tRNA(Gln) amidotransferase subunit B: gatB (HPOKI102_03720); aspartyl-tRNA(Asn)/glutamyl-tRNA(Gln) amidotransferase subunit C: HPOKI102_05090.
  L-Glutamyl-tRNA(Gln) <=> L-Glutamate. ATP + L-Glutamate + tRNA(Gln) <=> AMP + Diphosphate + L-Glutamyl-tRNA(Gln) (R03651, EC 6.1.1.24). Catalysed by nondiscriminating glutamyl-tRNA synthetase: HPOKI102_03795.
  2',3'-Cyclic CMP <=> 3'-CMP. 2',3'-Cyclic CMP + H2O <=> 3'-CMP (R03929, EC 3.1.4.16). Catalysed by 2',3'-cyclic-nucleotide 2'-phosphodiesterase / 3'-nucleotidase: HPOKI102_00820.
  3'-CMP <=> Cytidine. 3'-CMP + H2O <=> Cytidine + Orthophosphate (R02370, EC 3.1.3.6). Catalysed by 2',3'-cyclic-nucleotide 2'-phosphodiesterase / 3'-nucleotidase: HPOKI102_00820; 5'/3'-nucleotidase: HPOKI102_04860.
  L-Selenocystathionine <=> Selenohomocysteine. L-Selenocystathionine + H2O <=> Selenohomocysteine + Ammonia + Pyruvate (R04941, EC 4.4.1.13). Catalysed by cysteine-S-conjugate beta-lyase: HPOKI102_00830.
  L-Selenomethionine <=> Selenomethionyl-tRNA(Met). ATP + L-Selenomethionine + tRNA(Met) <=> AMP + Diphosphate + Selenomethionyl-tRNA(Met) (R04773, EC 6.1.1.10). Catalysed by methionyl-tRNA synthetase: HPOKI102_05435.
  2',3'-Cyclic GMP <=> Guanosine 3'-phosphate. 2',3'-Cyclic GMP + H2O <=> Guanosine 3'-phosphate (R05135, EC 3.1.4.16). Catalysed by 2',3'-cyclic-nucleotide 2'-phosphodiesterase / 3'-nucleotidase: HPOKI102_00820.
  Guanosine 3'-phosphate <=> Guanosine. Guanosine 3'-phosphate + H2O <=> Guanosine + Orthophosphate (R02148, EC 3.1.3.6). Catalysed by 2',3'-cyclic-nucleotide 2'-phosphodiesterase / 3'-nucleotidase: HPOKI102_00820; 5'/3'-nucleotidase: HPOKI102_04860.
  1-(1-Alkenyl)-sn-glycero-3-phosphoethanolamine <=> O-1-Alk-1-enyl-2-acyl-sn-glycero-3-phosphoethanolamine. O-1-Alk-1-enyl-2-acyl-sn-glycero-3-phosphoethanolamine + H2O <=> 1-(1-Alkenyl)-sn-glycero-3-phosphoethanolamine + Carboxylate (R07379, EC 3.1.1.4). Catalysed by phospholipase A1/A2: HPOKI102_04520.
  L-Allothreonine <=> L-2-Amino-3-oxobutanoic acid. L-Allothreonine + NADP+ <=> L-2-Amino-3-oxobutanoic acid + NADPH + H+ (R10851, EC 1.1.1.381). Catalysed by 3-hydroxy acid dehydrogenase / malonic semialdehyde reductase: HPOKI102_05755.
  (S)-2-Aminobutanoate <=> 2-Oxobutanoate. (S)-2-Aminobutanoate + 2-Oxoglutarate <=> 2-Oxobutanoate + L-Glutamate (R10991, EC 2.6.1.42). Catalysed by branched-chain amino acid aminotransferase: HPOKI102_07420.
  H. pylori KDO2-lipid IVA <=> Stearoyl-KDO2-lipid IVA. Octadecanoyl-[acyl-carrier protein] + H. pylori KDO2-lipid IVA <=> Stearoyl-KDO2-lipid IVA + Acyl-carrier protein (R12193, EC 2.3.1.-). Catalysed by Kdo2-lipid IVA lauroyltransferase/acyltransferase: HPOKI102_01705.
  Stearoyl-KDO2-lipid IVA <=> H. pylori KDO2-lipid A. Tetradecanoyl-[acp] + Stearoyl-KDO2-lipid IVA <=> H. pylori KDO2-lipid A + Acyl-carrier protein (R12194, EC 2.3.1.-). Catalysed by Kdo2-lipid IVA 3' secondary acyltransferase: HPOKI102_01655.
  Acyl-[acyl-carrier protein] <=> Acyl phosphate. Acyl-[acyl-carrier protein] + Orthophosphate <=> Acyl phosphate + Acyl-carrier protein (R12240, EC 2.3.1.274). Catalysed by phosphate acyltransferase: HPOKI102_01300.
  Acyl-[acyl-carrier protein] + Malonyl-[acyl-carrier protein] <=> 3-Oxoacyl-[acyl-carrier protein] + CO2 + Acyl-carrier protein (R02768, EC 2.3.1.179). Catalysed by 3-oxoacyl-[acyl-carrier-protein] synthase II: HPOKI102_04220.

Other genes on the map:
  HPOKI102_01015: cytochrome oxidase subunit I [K00404; EC 7.1.1.9]
  HPOKI102_01020: peptidase S13 [K00405]
  HPOKI102_01030: cytochrome CBB3 [K00406]
  HPOKI102_01025: cytochrome B561 [K00407]
  HPOKI102_07955: ubiquinol cytochrome C oxidoreductase [K00411; EC 7.1.1.8]
  HPOKI102_07960: ubiquinol cytochrome C oxidoreductase [K00412]
  HPOKI102_07965: cytochrome C [K00413]
  HPOKI102_02890: F0F1 ATP synthase subunit A [K02108]
  HPOKI102_05985: F0F1 ATP synthase subunit B [K02109]
  HPOKI102_05990: F0F1 ATP synthase subunit B' [K02109]
  HPOKI102_06425: F0F1 ATP synthase subunit C [K02110]
  HPOKI102_05975: F0F1 ATP synthase subunit alpha [K02111; EC 7.1.2.2, 7.2.2.1]
  HPOKI102_05965: F0F1 ATP synthase subunit beta [K02112; EC 7.1.2.2, 7.2.2.1]
  HPOKI102_05980: F0F1 ATP synthase subunit delta [K02113]
  HPOKI102_05960: F0F1 ATP synthase subunit epsilon [K02114]
  HPOKI102_05970: F0F1 ATP synthase subunit gamma [K02115]
  HPOKI102_01700: glycosyl transferase family 1 [K02841; EC 2.4.99.23]
  HPOKI102_06285: ADP-heptose--LPS heptosyltransferase [K02843; EC 2.4.99.24]
  HPOKI102_00280: lipopolysaccharide 1,2-glucosyltransferase [K03279; EC 2.4.1.58]
  HPOKI102_01095: lipopolysaccharide 1,2-glucosyltransferase [K03279; EC 2.4.1.58]
  HPOKI102_04620: lipopolysaccharide 1,2-glucosyltransferase [K03279; EC 2.4.1.58]
  HPOKI102_07990: cell division protein FstI [K03587; EC 3.4.16.4]
  HPOKI102_04025: penicillin-binding protein 1A [K05366; EC 2.4.99.28, 3.4.16.4]
  HPOKI102_08035: penicillin-binding protein 2 [K05515; EC 3.4.16.4]
  HPOKI102_06510: cytochrome C biogenesis protein CcmH [K08738]

Modules complete in this genome:
  Cysteine biosynthesis, serine => cysteine (M00021)
  Shikimate pathway, phosphoenolpyruvate + erythrose-4P => chorismate (M00022)
  Tryptophan biosynthesis, chorismate => tryptophan (M00023)
  Adenine ribonucleotide biosynthesis, IMP => ADP,ATP (M00049)
  Guanine ribonucleotide biosynthesis, IMP => GDP,GTP (M00050)
  Pyrimidine ribonucleotide biosynthesis, UMP => UDP/UTP,CDP/CTP (M00052)
  Cytochrome c oxidase, cbb3-type (M00156)
  Deoxyribonucleotide biosynthesis, ADP/GDP/CDP/UDP => dATP/dGTP/dCTP/dUTP (M00053)
  CMP-KDO biosynthesis, ribulose-5P => CMP-KDO (M00063)
  ADP-LDmanHep biosynthesis, sedoheptulose-7P => ADP-LDmanHep (M00064)
  NADH:quinone oxidoreductase, prokaryotes (M00144)
  Citrate cycle, first carbon oxidation, oxaloacetate => 2-oxoglutarate (M00010)
  PRPP biosynthesis, ribose-5P => PRPP (M00005)
  Pentose phosphate pathway, non-oxidative phase, fructose-6P => ribose-5P (M00007)
  Entner-Doudoroff pathway, glucose-6P => glyceraldehyde-3P + pyruvate (M00008)
  Threonine biosynthesis, aspartate => homoserine => threonine (M00018)
  Coenzyme A biosynthesis, pantothenate => CoA (M00120)
  Heme biosynthesis, plants and bacteria, glutamate => heme (M00121)
  Biotin biosynthesis, pimeloyl-ACP/CoA => biotin (M00123)
  Cytochrome bc1 complex respiratory unit (M00151)
  UDP-Glc biosynthesis, Glc => UDP-Glc (M00549)
  F-type ATPase, prokaryotes and chloroplasts (M00157)
  Fatty acid biosynthesis, elongation (M00083)
  Pyruvate oxidation, pyruvate => acetyl-CoA (M00307)
  Phosphatidylethanolamine (PE) biosynthesis, PA => PS => PE (M00093)
  KDO2-lipid A biosynthesis, Raetz pathway, non-LpxL-LpxM type (M00866)
  KDO2-lipid A modification pathway (M00867)
  Molybdenum cofactor biosynthesis, GTP => molybdenum cofactor (M00880)
  Menaquinone biosynthesis, modified futalosine pathway (M00931)
  Pyrimidine deoxyribonucleotide biosynthesis, UDP => dTTP (M00938)
  Proline degradation, proline => glutamate (M00970)
  UDP-GlcNAc biosynthesis, prokaryotes, Fru-6P => UDP-GlcNAc (M00909)
  Thiamine salvage pathway, HMP/HET => TMP (M00899)
  UDP-MurNAc biosynthesis, Fru-6P => UDP-MurNAc (M00995)
  GDP-L-Fuc biosynthesis, GDP-Man => GDP-L-Fuc (M01016)
  PreQ1 biosynthesis, GTP => 7-Aminomethyl-7-deazaguanine (M00988)
  CMP-Pse5Ac7Ac biosynthesis, UDP-GlcNAc => CMP-Pse5Ac7Ac (M01007)

Related pathways:
  Glycolysis / Gluconeogenesis; Citrate cycle (TCA cycle); Pentose phosphate pathway; Pentose and glucuronate interconversions; Fructose and mannose metabolism; Galactose metabolism; Fatty acid biosynthesis; Fatty acid degradation; Secondary bile acid biosynthesis; Ubiquinone and other terpenoid-quinone biosynthesis; Oxidative phosphorylation; Arginine biosynthesis; Purine metabolism; Pyrimidine metabolism; Alanine, aspartate and glutamate metabolism; Glycine, serine and threonine metabolism; Monobactam biosynthesis; Cysteine and methionine metabolism; Valine, leucine and isoleucine degradation; Valine, leucine and isoleucine biosynthesis; Lysine biosynthesis; Arginine and proline metabolism; Phenylalanine metabolism; Benzoate degradation; Tryptophan metabolism; Phenylalanine, tyrosine and tryptophan biosynthesis; Novobiocin biosynthesis; beta-Alanine metabolism; Taurine and hypotaurine metabolism; Selenocompound metabolism; Cyanoamino acid metabolism; D-Amino acid metabolism; Glutathione metabolism; Starch and sucrose metabolism; Amino sugar and nucleotide sugar metabolism; Streptomycin biosynthesis; Lipopolysaccharide biosynthesis; O-Antigen nucleotide sugar biosynthesis; Exopolysaccharide biosynthesis; Peptidoglycan biosynthesis; Teichoic acid biosynthesis; Glycerolipid metabolism; Glycerophospholipid metabolism; Ether lipid metabolism; alpha-Linolenic acid metabolism; Pyruvate metabolism; Aminobenzoate degradation; Glyoxylate and dicarboxylate metabolism; Propanoate metabolism; Styrene degradation; Butanoate metabolism; One carbon pool by folate; Methane metabolism; Carbon fixation by Calvin cycle; Other carbon fixation pathways; Thiamine metabolism; Riboflavin metabolism; Vitamin B6 metabolism; Nicotinate and nicotinamide metabolism; Pantothenate and CoA biosynthesis; Biotin metabolism; Folate biosynthesis; Porphyrin metabolism; Terpenoid backbone biosynthesis; Nitrogen metabolism; Sulfur metabolism; Biosynthesis of various plant secondary metabolites
